One subsystem of v4.1.2 (Halion1/dFBA-Y.lipo), a genome-scale metabolic model of Yarrowia lipolytica: 18 reactions and 18 genes.

reaction | equation | compartment | EC | gene rule | PMID
acetyl-CoA C-acetyltransferase | 2 acetyl-CoA => acetoacetyl-CoA + CoA | cytoplasm | 2.3.1.9 | YALI0B08536g or YALI0E11099g | -
acetyl-CoA C-acetyltransferase | 2 acetyl-CoA => acetoacetyl-CoA + CoA | mitochondrion | 2.3.1.9 | YALI0B08536g or YALI0E11099g | -
aldehyde dehydrogenase (acetylaldehyde, NAD) | acetaldehyde + H2O + NAD => acetate + 2 H+ + NADH | mitochondrion | 1.2.1.5 | YALI0C03025g or YALI0D07942g or YALI0E00264g or YALI0F04444g | 15256563
aldehyde dehydrogenase (acetylaldehyde, NADP) | acetaldehyde + H2O + NADP(+) => acetate + 2 H+ + NADPH | mitochondrion | 1.2.1.5 | YALI0C03025g or YALI0D07942g or YALI0E00264g or YALI0F04444g | 15256563
aldehyde dehydrogenase (indole-3-acetaldehyde, NAD) | H2O + indol-3-ylacetaldehyde + NAD => 2 H+ + indole-3-acetate + NADH | mitochondrion | 1.2.1.5 | YALI0C03025g or YALI0D07942g or YALI0E00264g or YALI0F04444g | -
aldehyde dehydrogenase (indole-3-acetaldehyde, NADP) | H2O + indol-3-ylacetaldehyde + NADP(+) => 2 H+ + indole-3-acetate + NADPH | mitochondrion | 1.2.1.5 | YALI0C03025g or YALI0D07942g or YALI0E00264g or YALI0F04444g | 9675847
Aminobutyraldehyde dehydrogenase | 4-aminobutanal + H2O + NAD => gamma-aminobutyrate + 2 H+ + NADH | mitochondrion | 1.2.1.5 | YALI0C03025g or YALI0D07942g or YALI0E00264g or YALI0F04444g | -
saccharopine dehydrogenase (NADP, L-glutamate forming) | H+ + L-allysine + L-glutamate + NADPH => H2O + L-saccharopine + NADP(+) | cytoplasm | 1.5.1.10 | YALI0D22891g | 3123231
saccharopine dehydrogenase (NAD, L-lysine forming) | H2O + L-saccharopine + NAD => 2-oxoglutarate + H+ + L-lysine + NADH | cytoplasm | 1.5.1.7 | YALI0B15444g | 3928261
aldehyde dehydrogenase (acetaldehyde, NADP) | acetaldehyde + H2O + NADP(+) => acetate + 2 H+ + NADPH | cytoplasm | 1.2.1.4 | YALI0C03025g or YALI0D07942g or YALI0E00264g or YALI0F04444g | 15256563
aldehyde dehydrogenase (indole-3-acetaldehyde, NADP) | H2O + indol-3-ylacetaldehyde + NADP(+) => 2 H+ + indole-3-acetate + NADPH | cytoplasm | 1.2.1.4 | YALI0C03025g or YALI0D07942g or YALI0E00264g or YALI0F04444g | -
succinate-semialdehyde dehydrogenase (NADP) | H2O + NADP(+) + succinic semialdehyde => 2 H+ + NADPH + succinate | cytoplasm | 1.2.1.16 | YALI0F26191g | 11031268
2-oxoadipate dehydrogenase | 2-oxoadipic acid + CoA + NAD => CO2 + NADH + glutaryl-CoA | mitochondrion | 1.3.8.6 | YALI0F23749g | -
crotonyl-CoA hydratase | H2O + crotonoyl-CoA <=> (S)-3-hydroxybutanoyl-CoA | mitochondrion | 4.2.1.17 | YALI0B10406g | -
(S)-3-Hydroxybutanoyl-CoA oxidoreductase | NAD + (S)-3-hydroxybutanoyl-CoA => acetoacetyl-CoA + H+ + NADH | mitochondrion | 1.1.1.35 | YALI0C08811g | -
glycine-cleavage complex (lipoamide) | dihydrolipoamide + NAD => H+ + lipoamide + NADH | mitochondrion | 1.2.4.2, 1.4.4.2, 1.8.1.4, 2.1.2.10, 2.3.1.61 | YALI0E00242g and YALI0F02849g and YALI0D20768g and YALI0A09856g | -
oxoglutarate dehydrogenase (lipoamide) | 2-oxoglutarate + H+ + lipoamide => CO2 + S(8)-succinyldihydrolipoamide | mitochondrion | 1.2.4.2, 1.8.1.4, 2.3.1.61 | YALI0E16929g and YALI0D20768g and YALI0E33517g | 10224250
oxoglutarate dehydrogenase (dihydrolipoamide S-succinyltransferase) | CoA + S(8)-succinyldihydrolipoamide => dihydrolipoamide + succinyl-CoA | mitochondrion | 1.2.4.2, 1.8.1.4, 2.3.1.61 | YALI0E16929g and YALI0D20768g and YALI0E33517g | 2178788

Subsystem: Lysine degradation